Cardiolipin Biosynthesis CL(14:0/i-16:0/i-24:0/25:0) (SMP0278187)

Organism: Mus musculus
Category: Metabolite Pathway / Metabolic

Summary
Cardiolipin (CL) is an important component of the inner mitochondrial membrane where it constitutes about 20% of the total lipid composition. It is essential for the optimal function of numerous enzymes that are involved in mitochondrial energy metabolism (Wikipedia). Cardiolipin biosynthesis occurs mainly in the mitochondria, but there also exists an alternative synthesis route for CDP-diacylglycerol that takes place in the endoplasmic reticulum. This second route may supplement this pathway. All membrane-localized enzymes are coloured dark green in the image. First, dihydroxyacetone phosphate (or glycerone phosphate) from glycolysis is used by the cytosolic enzyme glycerol-3-phosphate dehydrogenase [NAD(+)] to synthesize sn-glycerol 3-phosphate. Second, the mitochondrial outer membrane enzyme glycerol-3-phosphate acyltransferase esterifies an acyl-group to the sn-1 position of sn-glycerol 3-phosphate to form 1-acyl-sn-glycerol 3-phosphate (lysophosphatidic acid or LPA). Third, the enzyme 1-acyl-sn-glycerol-3-phosphate acyltransferase converts LPA into phosphatidic acid (PA or 1,2-diacyl-sn-glycerol 3-phosphate) by esterifying an acyl-group to the sn-2 position of the glycerol backbone. PA is then transferred to the inner mitochondrial membrane to continue cardiolipin synthesis. Fourth, magnesium-dependent phosphatidate cytidylyltransferase catalyzes the conversion of PA into CDP-diacylglycerol. Fifth, CDP-diacylglycerol--glycerol-3-phosphate 3-phosphatidyltransferase synthesizes phosphatidylglycerophosphate (PGP). Sixth, phosphatidylglycerophosphatase and protein-tyrosine phosphatase dephosphorylates PGP to form phosphatidylglycerol (PG). Last, cardiolipin synthase catalyzes the synthesis of cardiolipin by transferring a phosphatidyl group from a second CDP-diacylglycerol to PG. It requires a divalent metal cation cofactor.

References
PMID 3027100, PMID 3755721, PMID 3015943, PMID 1721057, PMID 16682971, PMID 16141072